Pyruvate metabolism - Roseburia intestinalis M50/1
KEGG pathway rim00620
Organism: Roseburia intestinalis M50/1 (Prokaryotes > Bacteria > Clostridia > Roseburia)
Genes are placed on KEGG's reference pathway by orthology. The organism may not use every step.
Class: Metabolism > Carbohydrate metabolism

[Phosphate acetyltransferase-acetate kinase pathway, acetyl-CoA => acetate (module M00579, complete in this genome)]
1) Acetyl-CoA <=> Acetyl phosphate. Acetyl-CoA + Orthophosphate <=> CoA + Acetyl phosphate (R00230, EC 2.3.1.8). Catalysed by phosphate acetyltransferase: ROI_40930.
2) Acetyl phosphate <=> Acetate. ATP + Acetate <=> ADP + Acetyl phosphate (R00315, EC 2.7.2.1). Catalysed by acetate kinase: ROI_10470.

[Further reactions]
- Pyruvate <=> Acetyl-CoA. 2 Reduced ferredoxin + Acetyl-CoA + CO2 + 2 H+ <=> 2 Oxidized ferredoxin + Pyruvate + CoA (R01196, EC 1.2.7.1). Catalysed by pyruvate ferredoxin oxidoreductase alpha subunit: ROI_40260; pyruvate ferredoxin oxidoreductase gamma subunit: ROI_40270; pyruvate-ferredoxin/flavodoxin oxidoreductase: ROI_19110.
- Pyruvate <=> Acetyl-CoA. Pyruvate + CoA + Oxidized flavodoxin <=> Acetyl-CoA + CO2 + Reduced flavodoxin (R10866, EC 1.2.8.1). Catalysed by pyruvate-ferredoxin/flavodoxin oxidoreductase: ROI_19110.
- Pyruvate <=> Phosphoenolpyruvate. ATP + Pyruvate + Orthophosphate <=> AMP + Phosphoenolpyruvate + Diphosphate (R00206, EC 2.7.9.1). Catalysed by pyruvate, orthophosphate dikinase: ROI_19500.
- Phosphoenolpyruvate => Pyruvate. ATP + Pyruvate <=> ADP + Phosphoenolpyruvate (R00200, EC 2.7.1.40). Catalysed by pyruvate kinase: ROI_29080.
- Acetyl phosphate => Acetate. Acetyl phosphate + H2O <=> Acetate + Orthophosphate (R00317, EC 3.6.1.7). Catalysed by acylphosphatase: ROI_41120.
- Acetyl-CoA + Formate <=> Pyruvate. Acetyl-CoA + Formate <=> CoA + Pyruvate (R00212, EC 2.3.1.54). Catalysed by formate C-acetyltransferase: ROI_16660.
- Acetyl-CoA => Acetoacetyl-CoA. 2 Acetyl-CoA <=> CoA + Acetoacetyl-CoA (R00238, EC 2.3.1.9). Catalysed by acetyl-CoA C-acetyltransferase: ROI_30650.
- (S)-Malate <=> Pyruvate. (S)-Malate + NAD+ <=> Pyruvate + CO2 + NADH + H+ (R00214, EC 1.1.1.38). Catalysed by malate dehydrogenase (oxaloacetate-decarboxylating): ROI_11900.
- Acetyl-CoA => alpha-Isopropylmalate. alpha-Isopropylmalate + CoA <=> Acetyl-CoA + 3-Methyl-2-oxobutanoic acid + H2O (R01213, EC 2.3.3.13). Catalysed by 2-isopropylmalate synthase: ROI_02210.
- Oxaloacetate <=> Phosphoenolpyruvate. ATP + Oxaloacetate <=> ADP + Phosphoenolpyruvate + CO2 (R00341, EC 4.1.1.49). Catalysed by phosphoenolpyruvate carboxykinase (ATP): ROI_22220.
- Phosphoenolpyruvate => Pyruvate. Nucleoside triphosphate + Pyruvate <=> NDP + Phosphoenolpyruvate (R02320, EC 2.7.1.40). Catalysed by pyruvate kinase: ROI_29080.
- Oxaloacetate => Pyruvate. Oxaloacetate + 2 Sodium cation <=> Pyruvate + CO2 + 2 Sodium cation (R12212, EC 7.2.4.2). Catalysed by oxaloacetate decarboxylase (Na+ extruding) subunit alpha: ROI_21900; carboxybiotin decarboxylase: ROI_21890.
- (S)-Malate <=> Fumarate. (S)-Malate <=> Fumarate + H2O (R01082, EC 4.2.1.2). Catalysed by fumarate hydratase subunit alpha: ROI_32300; fumarate hydratase subunit beta: ROI_32280.
- (S)-Lactate <=> Pyruvate. (S)-Lactate + NAD+ <=> Pyruvate + NADH + H+ (R00703, EC 1.1.1.27). Catalysed by L-lactate dehydrogenase: ROI_01790, ROI_25220.
- (R)-S-Lactoylglutathione => (R)-Lactate. (R)-S-Lactoylglutathione + H2O <=> Glutathione + (R)-Lactate (R01736, EC 3.1.2.6). Catalysed by hydroxyacylglutathione hydrolase: ROI_09170.
- (R)-S-Lactoylglutathione <=> Methylglyoxal. (R)-S-Lactoylglutathione <=> Glutathione + Methylglyoxal (R02530, EC 4.4.1.5). Catalysed by lactoylglutathione lyase: ROI_38260.

[Modules complete in this genome]
- Phosphate acetyltransferase-acetate kinase pathway, acetyl-CoA => acetate (M00579)
- Pyruvate oxidation, pyruvate => acetyl-CoA (M00307)
